AGORA2 Streptococcus agalactiae CCUG 37737: Inositol phosphate metabolism
Organism: Streptococcus agalactiae CCUG 37737
6 reactions and 5 genes.

reaction | equation | compartment | EC | gene rule | PMID
ATP:1D-Myo-Inositol-1, 3, 4, 6-Tetrakisphosphate 5-Phosphotransferase | ATP + myo-inositol 1,3,4,6-tetrakisphosphate(8-) -> ADP + H+ + myo-inositol 1,3,4,5,6-pentakisphosphate(10-) | cytosol | 2.7.1.140 | SAG0060_RS115425 or WP_000604238.1 | -
myo-Inositol-hexakisphosphate 6-phosphohydrolase | H2O + myo-inositol hexakisphosphate(12-) <-> myo-inositol 1,3,4,5,6-pentakisphosphate(10-) + phosphate | cytosol | - | SAG0060_RS115075 | -
Myo-Inositol 1-Phosphatase | H2O + 1D-myo-inositol 1-phosphate(2-) -> myo-inositol + phosphate | cytosol | 3.1.3.25 | SAG0060_RS121000 | -
Myo-Inositol 3-Phosphatase | H2O + 1D-myo-inositol 3-phosphate(2-) -> myo-inositol + phosphate | cytosol | 3.1.3.25 | SAG0060_RS121000 | -
Myo-Inositol 4-Phosphatase | H2O + 1D-myo-inositol 4-phosphate(2-) -> myo-inositol + phosphate | cytosol | 3.1.3.25 | SAG0060_RS121000 | -
ATP:1-phosphatidyl-1D-myo-inositol-4-phosphate 5-phosphotransferase | ATP + 1-phosphatidyl-1D-myo-inositol 4-phosphate(3-) <-> ADP + H+ + phosphatidylinositol 4,5-bisphosphate | cytosol | - | QOR44_RS03075 [WP_001127193.1] | -

Genes: SAG0060_RS115425, WP_000604238.1, SAG0060_RS121000, SAG0060_RS115075, QOR44_RS03075